A KEGG organism pathway
Organism: Prochlorococcus marinus MIT 9515 (Prokaryotes > Bacteria > Cyanobacteriota > Prochlorococcus)
The steps and any description are KEGG's general ones. This genome's genes are matched to them by orthology.

Reaction sequence 1
1. GTP => Formamidopyrimidine nucleoside triphosphate. GTP + H2O <=> Formamidopyrimidine nucleoside triphosphate (R00428, EC 3.5.4.16). Catalysed by GTP cyclohydrolase IA: folE (P9515_06001).
2. Formamidopyrimidine nucleoside triphosphate => 2,5-Diaminopyrimidine nucleoside triphosphate. Formamidopyrimidine nucleoside triphosphate + H2O <=> 2,5-Diaminopyrimidine nucleoside triphosphate + Formate (R05046, EC 3.5.4.16). Catalysed by GTP cyclohydrolase IA: folE.
3. 2,5-Diaminopyrimidine nucleoside triphosphate <=> 2,5-Diamino-6-(5'-triphosphoryl-3',4'-trihydroxy-2'-oxopentyl)-amino-4-oxopyrimidine (R05048, EC 3.5.4.16). Catalysed by GTP cyclohydrolase IA: folE.
4. 2,5-Diamino-6-(5'-triphosphoryl-3',4'-trihydroxy-2'-oxopentyl)-amino-4-oxopyrimidine => 7,8-Dihydroneopterin 3'-triphosphate. 7,8-Dihydroneopterin 3'-triphosphate + H2O <=> 2,5-Diamino-6-(5'-triphosphoryl-3',4'-trihydroxy-2'-oxopentyl)-amino-4-oxopyrimidine (R04639, EC 3.5.4.16). Catalysed by GTP cyclohydrolase IA: folE.
5. 7,8-Dihydroneopterin 3'-triphosphate => 6-Carboxy-5,6,7,8-tetrahydropterin. 7,8-Dihydroneopterin 3'-triphosphate + H2O <=> 6-Carboxy-5,6,7,8-tetrahydropterin + Acetaldehyde + Triphosphate (R09959, EC 4.1.2.50). Catalysed by 6-pyruvoyltetrahydropterin/6-carboxytetrahydropterin synthase: P9515_01191, P9515_06441.
6. 6-Carboxy-5,6,7,8-tetrahydropterin => 7-Carboxy-7-carbaguanine. 6-Carboxy-5,6,7,8-tetrahydropterin <=> 7-Carboxy-7-carbaguanine + Ammonia (R10002, EC 4.3.99.3). Catalysed by 7-carboxy-7-deazaguanine synthase: nrdG (P9515_18811).
7. 7-Carboxy-7-carbaguanine => 7-Cyano-7-carbaguanine. 2 ATP + Ammonia + 7-Carboxy-7-carbaguanine <=> 2 AMP + 2 Diphosphate + 7-Cyano-7-carbaguanine (R09978, EC 6.3.4.20). Catalysed by 7-cyano-7-deazaguanine synthase: P9515_18821.
8. 7-Cyano-7-carbaguanine => 7-Aminomethyl-7-carbaguanine. 7-Aminomethyl-7-carbaguanine + 2 NADP+ <=> 7-Cyano-7-carbaguanine + 2 NADPH + 2 H+ (R07605, EC 1.7.1.13). Catalysed by 7-cyano-7-deazaguanine reductase: P9515_16401.

Reaction sequence 2 (genes listed for only part of it)
1. GTP => Formamidopyrimidine nucleoside triphosphate. Reaction R00428 (folE), as in step 1 of reaction sequence 1.
2. Formamidopyrimidine nucleoside triphosphate => 2,5-Diaminopyrimidine nucleoside triphosphate. Reaction R05046 (folE), as in step 2 of reaction sequence 1.
3. 2,5-Diaminopyrimidine nucleoside triphosphate => 2,5-Diamino-6-(5'-triphosphoryl-3',4'-trihydroxy-2'-oxopentyl)-amino-4-oxopyrimidine. Reaction R05048 (folE), as in step 3 of reaction sequence 1.
4. 2,5-Diamino-6-(5'-triphosphoryl-3',4'-trihydroxy-2'-oxopentyl)-amino-4-oxopyrimidine => 7,8-Dihydroneopterin 3'-triphosphate. Reaction R04639 (folE), as in step 4 of reaction sequence 1.
5. 7,8-Dihydroneopterin 3'-triphosphate => Dihydroneopterin phosphate. Reaction R04638. No gene is listed for this step.
6. Dihydroneopterin phosphate => 7,8-Dihydroneopterin. Reaction R04621. No gene is listed for this step.
7. 7,8-Dihydroneopterin => 6-(Hydroxymethyl)-7,8-dihydropterin. 7,8-Dihydroneopterin <=> Glycolaldehyde + 6-(Hydroxymethyl)-7,8-dihydropterin (R03504, EC 4.1.2.25). Catalysed by 7,8-dihydroneopterin aldolase/epimerase/oxygenase: folB (P9515_06561).
8. 6-(Hydroxymethyl)-7,8-dihydropterin => 6-Hydroxymethyl-7,8-dihydropterin diphosphate. ATP + 6-(Hydroxymethyl)-7,8-dihydropterin <=> AMP + 6-Hydroxymethyl-7,8-dihydropterin diphosphate (R03503, EC 2.7.6.3). Catalysed by 2-amino-4-hydroxy-6-hydroxymethyldihydropteridine diphosphokinase: folK (P9515_03201).
9. From the product of step 7: 6-(Hydroxymethyl)-7,8-dihydropterin => Dihydropteroate. 6-(Hydroxymethyl)-7,8-dihydropterin + 4-Aminobenzoate <=> Dihydropteroate + H2O (R03066, EC 2.5.1.15). Catalysed by dihydropteroate synthase: folP (P9515_09051).
10. From the product of step 8: 6-Hydroxymethyl-7,8-dihydropterin diphosphate => Dihydropteroate. 6-Hydroxymethyl-7,8-dihydropterin diphosphate + 4-Aminobenzoate <=> Diphosphate + Dihydropteroate (R03067, EC 2.5.1.15). Catalysed by dihydropteroate synthase: folP.
11. Dihydropteroate => Dihydrofolate. ATP + Dihydropteroate + L-Glutamate <=> ADP + Orthophosphate + Dihydrofolate (R02237, EC 6.3.2.12, 6.3.2.17). Catalysed by dihydrofolate synthase / folylpolyglutamate synthase: folC (P9515_14631).
12. Dihydrofolate <=> Tetrahydrofolate. Reaction R00936 or R00939. No gene is listed for this step.

Further reactions
  GTP => 2,5-Diamino-6-(5-phospho-D-ribosylamino)pyrimidin-4(3H)-one. GTP + 4 H2O <=> Formate + 2,5-Diamino-6-(5-phospho-D-ribosylamino)pyrimidin-4(3H)-one + 2 Orthophosphate (R00425, EC 3.5.4.25). Catalysed by 3,4-dihydroxy 2-butanone 4-phosphate synthase / GTP cyclohydrolase II: ribB (P9515_09751).
  7,8-Dihydroneopterin 3'-triphosphate => 6-Pyruvoyltetrahydropterin. 7,8-Dihydroneopterin 3'-triphosphate <=> 6-Pyruvoyltetrahydropterin + Triphosphate (R04286, EC 4.2.3.12). Catalysed by 6-pyruvoyltetrahydropterin/6-carboxytetrahydropterin synthase: P9515_01191, P9515_06441.
  7,8-Dihydroneopterin => 7,8-Dihydroxanthopterin. 7,8-Dihydroneopterin + Oxygen <=> 7,8-Dihydroxanthopterin + Formate + Glycolaldehyde (R11037, EC 1.13.11.81). Catalysed by 7,8-dihydroneopterin aldolase/epimerase/oxygenase: folB.
  7,8-Dihydroneopterin <=> 7,8-Dihydromonapterin (R11073, EC 5.1.99.8). Catalysed by 7,8-dihydroneopterin aldolase/epimerase/oxygenase: folB.
  Tetrahydrofolate <=> THF-L-glutamate. ATP + Tetrahydrofolate + L-Glutamate <=> ADP + Orthophosphate + THF-L-glutamate (R00942, EC 6.3.2.17). Catalysed by dihydrofolate synthase / folylpolyglutamate synthase: folC.
  4a-Hydroxytetrahydrobiopterin => Dihydrobiopterin. 4a-Hydroxytetrahydrobiopterin <=> Dihydrobiopterin + H2O (R04734, EC 4.2.1.96). Catalysed by 4a-hydroxytetrahydrobiopterin dehydratase: P9515_05551.
  Chorismate => 4-Amino-4-deoxychorismate. Chorismate + L-Glutamine <=> 4-Amino-4-deoxychorismate + L-Glutamate (R01716, EC 2.6.1.85). Catalysed by para-aminobenzoate synthetase component II: pabA (P9515_02131); para-aminobenzoate synthetase component I: P9515_18831.
  THF-polyglutamate <=> THF-polyglutamate. ATP + THF-polyglutamate(n) + L-Glutamate <=> ADP + Orthophosphate + THF-polyglutamate(n+1) (R04241, EC 6.3.2.17). Catalysed by dihydrofolate synthase / folylpolyglutamate synthase: folC.

This pathway is Folate biosynthesis - Prochlorococcus marinus MIT 9515.
KEGG pathway pmc00790
Class: Metabolism > Metabolism of cofactors and vitamins

Modules complete in this genome
  PreQ1 biosynthesis, GTP => 7-Aminomethyl-7-deazaguanine (M00988)
